Ubiquinone and other terpenoid-quinone biosynthesis in Bifidobacterium breve MCC 0305
Subsystem of AGORA2 Bifidobacterium breve MCC 0305, a genome-scale metabolic model of Bifidobacterium breve MCC 0305, version 2.01. It holds 18 reactions.

- chorismate → 4-hydroxybenzoate + Pyruvate in the cytosol. Chorismate pyruvate lyase (EC 4.1.3.40), no gene assigned.
- 4-hydroxybenzoate + all-trans-Octaprenyl diphosphate → 3-Octaprenyl-4-hydroxybenzoate + Diphosphate in the cytosol. Hydroxybenzoate octaprenyltransferase (EC 2.5.1.39), no gene assigned.
- 3-Octaprenyl-4-hydroxybenzoate + proton → 2-Octaprenylphenol + Carbon dioxide in the cytosol. Octaprenyl-hydroxybenzoate decarboxylase (EC 4.1.1.-), no gene assigned.
- 2-Octaprenylphenol + 2 ATP + 3 Water + Nicotinamide adenine dinucleotide → 2-Octaprenyl-6-hydroxyphenol + 2 ADP + 3 proton + Nicotinamide adenine dinucleotide - reduced + 2 hydrogenphosphate in the cytosol. 2-Octaprenylphenol hydroxylase (anaerobic), no gene assigned.
- 2-Octaprenyl-6-hydroxyphenol + S-Adenosyl-L-methionine → 2-Octaprenyl-6-methoxyphenol + S-Adenosyl-L-homocysteine + proton in the cytosol. 2-octaprenyl-6-hydroxyphenol methylase (EC 2.1.1.222, 2.1.1.64), no gene assigned.
- 2-Octaprenyl-6-methoxyphenol + 2 ATP + 3 Water + Nicotinamide adenine dinucleotide → 2-Octaprenyl-6-methoxy-1,4-benzoquinol + 2 ADP + 3 proton + Nicotinamide adenine dinucleotide - reduced + 2 hydrogenphosphate in the cytosol. 2-octaprenyl-6-methoxyphenol hydroxylase (anaerobic) (EC 1.14.13.-), no gene assigned.
- 2-Octaprenyl-6-methoxy-1,4-benzoquinol + S-Adenosyl-L-methionine → 2-Octaprenyl-3-methyl-6-methoxy- 1,4-benzoquinol + S-Adenosyl-L-homocysteine + proton in the cytosol. 2-Octaprenyl-6-methoxy-benzoquinol methylase (EC 2.1.1.201), no gene assigned.
- 2-Octaprenyl-3-methyl-6-methoxy- 1,4-benzoquinol + 2 ATP + 3 Water + Nicotinamide adenine dinucleotide → 2-Octaprenyl-3-methyl-5-hydroxy-6-methoxy-1,4-benzoquinol + 2 ADP + 3 proton + Nicotinamide adenine dinucleotide - reduced + 2 hydrogenphosphate in the cytosol. 2-Octaprenyl-3-methyl-6-methoxy-1,4-benzoquinol hydroxylase (anaerobic) (EC 1.14.13.-), no gene assigned.
- 2-Octaprenyl-3-methyl-5-hydroxy-6-methoxy-1,4-benzoquinol + S-Adenosyl-L-methionine → S-Adenosyl-L-homocysteine + proton + Ubiquinol-8 in the cytosol. 3-Dimethylubiquinonol 3-methyltransferase (EC 2.1.1.64), no gene assigned.
- S-Adenosyl-L-homocysteine + proton + Menaquinone 7 → 2-Demethylmenaquinone 7 + S-Adenosyl-L-methionine in the cytosol. S-adenosylmethione:2-demthylmenaquinone methyltransferase (menaquinone 7), reversed (EC 2.1.1.163), no gene assigned.
- 2-Demethylmenaquinone 7 + Carbon dioxide + Nicotinamide adenine dinucleotide - reduced + Diphosphate → 1,4-Dihydroxy-2-naphthoate + all-trans-Heptaprenyl diphosphate + Nicotinamide adenine dinucleotide in the cytosol. 1,4-dihydroxy-2-naphthoate polyprenyltransferase (EC 2.5.1.74), no gene assigned.
- 1,4-Dihydroxy-2-naphthoate + proton + all-trans-Octaprenyl diphosphate → 2-Demethylmenaquinol 8 + Carbon dioxide + Diphosphate in the cytosol. 1,4-dihydroxy-2-naphthoate octaprenyltransferase (EC 2.5.1.74), no gene assigned.
- 2-Demethylmenaquinol 8 + S-Adenosyl-L-methionine → S-Adenosyl-L-homocysteine + proton + Menaquinol 8 in the cytosol. S-adenosylmethione:2-demthylmenaquinole methyltransferase (menaquinone 8) (EC 2.1.1.163), no gene assigned.
- 2-Oxoglutarate + proton + Isochorismate ⇌ 2-Succinyl-6-hydroxy-2,4-cyclohexadiene-1-carboxylate + Carbon dioxide + Pyruvate in the cytosol. 2 succinyl 6 hydroxy 2 4 cyclohexadiene 1 carboxylate synthase (EC 4.2.99.20, 2.2.1.9), no gene assigned.
- 2-Succinyl-6-hydroxy-2,4-cyclohexadiene-1-carboxylate → Water + o-Succinylbenzoate in the cytosol. O-succinylbenzoate-CoA synthase (EC 4.2.1.-), no gene assigned.
- ATP + Coenzyme A + o-Succinylbenzoate → AMP + Diphosphate + O-Succinylbenzoyl-CoA in the cytosol. o-succinylbenzoate-CoA ligase (EC 6.2.1.26), no gene assigned.
- O-Succinylbenzoyl-CoA → Coenzyme A + 1,4-Dihydroxy-2-naphthoate in the cytosol. naphthoate synthase (EC 4.1.3.36), no gene assigned.
- chorismate ⇌ Isochorismate in the cytosol. isochorismate synthase (EC 5.4.99.6), no gene assigned.